Pyruvate metabolism in Butyricicoccus pullicaecorum 1.2
Subsystem of AGORA 1.03 Butyricicoccus pullicaecorum 1.2, a genome-scale metabolic model of Butyricicoccus pullicaecorum 1.2. It holds 15 reactions and 19 genes.

reaction | equation | compartment | EC | gene rule | PMID
acetaldehyde dehydrogenase (acetylating) | acetaldehyde + Coenzyme A + Nicotinamide adenine dinucleotide <=> Acetyl-CoA + proton + Nicotinamide adenine dinucleotide - reduced | cytosol | 1.2.1.10 | g.31101.CDS.2073 | -
Acetyl-CoA:carbon-dioxide ligase (ADP-forming) | Acetyl-CoA + Carboxybiotin-carboxyl-carrier protein => Holocarboxylase (biotin covalent bound to Lys residue of apoC) + Malonyl-CoA | cytosol | - | g.31101.CDS.503 and g.31101.CDS.366 | -
Pyruvate-flavodoxin oxidoreductase (EC 1.2.7.-) | Acetyl-CoA + carbon dioxide + Reduced ferredoxin <=> Coenzyme A + Oxidized ferredoxin + proton + pyruvate | cytosol | - | g.31101.CDS.2488 or g.31101.CDS.2534 | -
L-Lactate dehydrogenase, reversible | 2 Ferricytochrome c + (S)-lactate <=> 2 Ferrocytochrome C + 2 proton + pyruvate | cytosol | - | g.31101.CDS.934 or g.31101.CDS.1138 | -
pyruvate formate lyase | Coenzyme A + pyruvate => Acetyl-CoA + Formate | cytosol | 2.3.1.54 | g.31101.CDS.3046 or g.31101.CDS.3020 | -
phosphotransacetylase | Acetyl-CoA + hydrogenphosphate <=> Acetyl phosphate + Coenzyme A | cytosol | 2.3.1.8 | g.31101.CDS.604 | -
acetate kinase | acetate + ATP <=> Acetyl phosphate + ADP | cytosol | 2.7.2.1, 2.7.2.15 | g.31101.CDS.924 | -
alcohol dehydrogenase (glycerol) | D-Glyceraldehyde + proton + Nicotinamide adenine dinucleotide - reduced <=> Glycerol + Nicotinamide adenine dinucleotide | cytosol | 1.1.1.21, 1.1.1.72 | g.31101.CDS.2320 or g.31101.CDS.2073 or g.31101.CDS.1759 or g.31101.CDS.1692 | -
alcohol dehydrogenase (butanol) | butanol + Nicotinamide adenine dinucleotide <=> Butanal + proton + Nicotinamide adenine dinucleotide - reduced | cytosol | 1.1.1, 1.1.1.- | unknown gene and g.31101.CDS.2401 | -
L-Lactate dehydrogenase (ubiquinone) | (S)-lactate + Ubiquinone-8 => pyruvate + Ubiquinol-8 | cytosol | 1.1.2.3 | g.31101.CDS.1138 or g.31101.CDS.934 | -
L-Lactate dehydrogenase (menaquinone) | (S)-lactate + Menaquinone 8 => Menaquinol 8 + pyruvate | cytosol | 1.1.2.3 | g.31101.CDS.1138 or g.31101.CDS.934 | -
Malic Enzyme (NADP) | (S)-malate(2-) + Nicotinamide adenine dinucleotide phosphate => carbon dioxide + Nicotinamide adenine dinucleotide phosphate - reduced + pyruvate | cytosol | 1.1.1.40 | g.31101.CDS.1605 | -
Methylglyoxal Synthase | Dihydroxyacetone phosphate => methylglyoxal + hydrogenphosphate | cytosol | 4.2.3.3 | g.31101.CDS.1474 | -
Lactoylglutathione Lyase | Reduced glutathione + methylglyoxal => (R)-S-lactoylglutathionate(1-) | cytosol | 4.4.1.5 | g.31101.CDS.2486 | -
Pyrophosphate:acetate phosphotransferase | acetate + Diphosphate => Acetyl phosphate + hydrogenphosphate | cytosol | - | g.31101.CDS.970 | -